Path2Models BMID000000140472: D-Arginine and D-ornithine metabolism
Organism: Staphylococcus aureus (strain USA300 / TCH1516)
3 reactions and 1 gene.
The model assigns no subsystems; reactions are grouped by the KEGG pathway of their KEGG reaction, so a group may be only a fragment of its pathway. Arrows are two-way because the pipeline did not curate directions.

reaction | equation | compartment | EC | gene rule | PMID
MNXR15203_i: D-Arginine:2-oxoglutarate aminotransferase | D-argininium(1+) + a 2-oxocarboxylate ⇌ 5-guanidino-2-oxopentanoate + a D-amino acid | intracellular | 2.6.1.21 | USA300HOU_1741 | -
MNXR15056_i: D-Ornithine:2-oxoglutarate aminotransferase | D-ornithinium(1+) + a 2-oxocarboxylate ⇌ 5-amino-2-oxopentanoic acid zwitterion + a D-amino acid | intracellular | 2.6.1.21 | USA300HOU_1741 | -
MNXR1771_i: D-Ornithine:oxygen oxidoreductase (deaminating) | NH4(+) + 5-amino-2-oxopentanoic acid zwitterion + hydrogen peroxide ⇌ D-ornithinium(1+) + H2O + dioxygen | intracellular | 1.4.3.3 | USA300HOU_1741 | -